A KEGG organism pathway
Organism: Salmonella enterica subsp. enterica serovar Pullorum (Prokaryotes > Bacteria > Enterobacteria > Salmonella)
Genes are placed on KEGG's reference pathway by orthology. The organism may not use every step.

[Reactions]
D-Ornithine => Putrescine. D-Ornithine <=> Putrescine + CO2 (R12304, EC 4.1.1.116). Catalysed by D-ornithine/D-lysine decarboxylase: I137_02420.
L-Arginine <=> D-Arginine (R00567, EC 5.1.1.10). Catalysed by amino-acid racemase: I137_14375.
L-Alanine <=> D-Alanine (R00401, EC 5.1.1.1). Catalysed by alanine racemase: I137_07310, I137_17080, alr (I137_20285).
D-Alanine => D-Alanyl-D-alanine. ATP + 2 D-Alanine <=> ADP + Orthophosphate + D-Alanyl-D-alanine (R01150, EC 6.3.2.4). Catalysed by D-alanine-D-alanine ligase: I137_11785.
L-Aspartate <=> D-Aspartate (R00491, EC 5.1.1.13). Catalysed by aspartate racemase: I137_21515.
L-Glutamine <=> D-Glutamine (R00579, EC 5.1.1.10). Catalysed by amino-acid racemase: I137_14375.
D-Glutamine => D-Glutamate. D-Glutamine + H2O <=> D-Glutamate + Ammonia (R01579, EC 3.5.1.2). Catalysed by glutaminase: I137_06225.
D-Glutamate => UDP-N-acetylmuramoyl-L-alanyl-D-glutamate. ATP + UDP-N-acetylmuramoyl-L-alanine + D-Glutamate <=> ADP + Orthophosphate + UDP-N-acetylmuramoyl-L-alanyl-D-glutamate (R02783, EC 6.3.2.9). Catalysed by UDP-N-acetylmuramoylalanine--D-glutamate ligase: murD (I137_00595).
N-Acetyl-D-glutamate <=> N-Acetyl-L-glutamate (R13097, EC 5.1.1.25). Catalysed by L-Ala-D/L-Glu epimerase / N-acetyl-D-glutamate racemase: I137_06720.
L-Glutamate <=> D-Glutamate (R00260, EC 5.1.1.3). Catalysed by glutamate racemase: I137_16950.
L-Serine <=> D-Serine (R00589, EC 5.1.1.10). Catalysed by amino-acid racemase: I137_14375.
D-Serine <=> Pyruvate. D-Serine <=> Pyruvate + Ammonia (R00221, EC 4.3.1.18). Catalysed by D-serine dehydratase: I137_18075.
L-Ornithine <=> D-Ornithine (R00672, EC 5.1.1.10, 5.1.1.12). Catalysed by ornithine racemase: I137_02430; amino-acid racemase: I137_14375.
L-Cysteine <=> D-Cysteine (R00903, EC 5.1.1.10). Catalysed by amino-acid racemase: I137_14375.
D-Cysteine => Pyruvate. D-Cysteine + H2O <=> Hydrogen sulfide + Ammonia + Pyruvate (R01874, EC 4.4.1.15). Catalysed by D-cysteine desulfhydrase: I137_08350.
LL-2,6-Diaminoheptanedioate <=> meso-2,6-Diaminoheptanedioate (R02735, EC 5.1.1.7). Catalysed by diaminopimelate epimerase: dapF (I137_16695).
meso-2,6-Diaminoheptanedioate => L-Lysine. meso-2,6-Diaminoheptanedioate <=> L-Lysine + CO2 (R00451, EC 4.1.1.20). Catalysed by diaminopimelate decarboxylase: I137_14365.
L-Lysine <=> D-Lysine (R00460, EC 5.1.1.10). Catalysed by amino-acid racemase: I137_14375.
D-Lysine => Cadaverine. D-Lysine <=> Cadaverine + CO2 (R12305, EC 4.1.1.116). Catalysed by D-ornithine/D-lysine decarboxylase: I137_02420.

[Compounds on the reference map, across all species]
Pyruvate; L-Glutamate; 2-Oxoglutarate; Oxaloacetate; Glycine; L-Alanine; L-Lysine; L-Aspartate; L-Arginine; L-Glutamine; L-Serine; L-Methionine; L-Ornithine; L-Phenylalanine; Acetaldehyde; L-Cysteine; D-Alanine; Putrescine; L-Histidine; L-Proline; Phenylpyruvate; L-Threonine; D-Glutamate; D-Aspartate; 5-Aminopentanoate; 2,5-Dioxopentanoate; D-Ornithine; N-Acetyl-L-glutamate; LL-2,6-Diaminoheptanedioate; meso-2,6-Diaminoheptanedioate; UDP-N-acetylmuramoyl-L-alanyl-D-glutamate; D-Lysine; D-Serine; D-Proline; D-Arginine; D-Cysteine; D-Glutamine; D-Threonine; D-Methionine; D-Alanyl-D-alanine; 5-Amino-2-oxopentanoic acid; Hydroxyproline; 4-Methylthio-2-oxobutanoic acid; Bacitracin; Cadaverine; D-Lombricine; 5-Oxo-D-proline; D-Phenylalanine; N-Phospho-D-lombricine; 6-Amino-2-oxohexanoate; 2-Amino-4-oxopentanoic acid; cis-4-Hydroxy-D-proline; 1-Pyrroline-2-carboxylate; 5-Guanidino-2-oxopentanoate; 5-D-Glutamyl-D-glutamyl-peptide; (2R,4S)-2,4-Diaminopentanoate; O-D-Alanyl-poly(ribitol phosphate); 1-Pyrroline-4-hydroxy-2-carboxylate; D-Alanyl-alanyl-poly(glycerolphosphate); (2R,5S)-2,5-Diaminohexanoate; N-Acetyl-D-phenylalanine; 2-Amino-5-oxohexanoate; Linatine; 2-Oxo-4-hydroxy-5-aminovalerate; Pyrrole-2-carboxylate; D-Histidine; Staphylopine; (2S)-2-Amino-4-{[(1R)-1-carboxy-2-(1H-imidazol-4-yl)ethyl]amino}butanoate; N-Acetyl-D-glutamate

Name of this pathway: D-Amino acid metabolism - Salmonella enterica subsp. enterica serovar Pullorum
KEGG pathway seep00470
Class: Metabolism > Metabolism of other amino acids

[Related pathways]
Glycolysis / Gluconeogenesis; Citrate cycle (TCA cycle); Alanine, aspartate and glutamate metabolism; Glycine, serine and threonine metabolism; Cysteine and methionine metabolism; Lysine biosynthesis; Lysine degradation; Arginine and proline metabolism; Histidine metabolism; Phenylalanine metabolism; Peptidoglycan biosynthesis; Pyruvate metabolism
